MetaCyc:selenate reduction in an organism or community that the file does not name
Subsystem of Model Exported from COBRA Toolbox (emilpaulitz/PCM), a genome-scale metabolic model of an organism or community that the file does not name. It holds 4 reactions and 4 genes.

reaction | equation | compartment | EC | gene rule | PMID
ATP:selenate adenylyltransferase | Adenosine 5-triphosphate + H+, proton + Selenate + 0.413873 prot_Q43870 -> Diphosphate, Pyrophosphate + Adenylyl selenate | chloroplast | 2.7.7.4 | At1g19920 | -
ATP:selenate adenylyltransferase | Adenosine 5-triphosphate + H+, proton + Selenate + 0.39706 prot_Q9LIK9 -> Diphosphate, Pyrophosphate + Adenylyl selenate | chloroplast | 2.7.7.4 | At3g22890 | -
ATP:selenate adenylyltransferase | Adenosine 5-triphosphate + H+, proton + Selenate + 0.401466 prot_O23324 -> Diphosphate, Pyrophosphate + Adenylyl selenate | chloroplast | 2.7.7.4 | At4g14680 | -
ATP:selenate adenylyltransferase | Adenosine 5-triphosphate + H+, proton + Selenate + 0.402207 prot_Q9S7D8 -> Diphosphate, Pyrophosphate + Adenylyl selenate | chloroplast | 2.7.7.4 | At5g43780 | -

Genes: At1g19920, At3g22890, At4g14680, At5g43780